# Cardiolipin Biosynthesis CL(i-13:0/i-24:0/18:2(9Z,11Z)/i-14:0) (SMP0060510, PW061460)

Organism: Homo sapiens
Category: Metabolite Pathway / Disease

## Summary
Cardiolipin (CL) is an important component of the inner mitochondrial membrane where it constitutes about 20% of the total lipid composition. It is essential for the optimal function of numerous enzymes that are involved in mitochondrial energy metabolism. (Wikipedia) Cardiolipin biosynthesis occurs mainly in the mitochondria, but there also exists an alternative synthesis route for CDP-diacylglycerol that takes place in the endoplasmic reticulum. This second route may supplement this pathway. All membrane-localized enzymes are coloured dark green in the image. First, dihydroxyacetone phosphate (or glycerone phosphate) from glycolysis is used by the cytosolic enzyme glycerol-3-phosphate dehydrogenase [NAD(+)] to synthesize sn-glycerol 3-phosphate. Second, the mitochondrial outer membrane enzyme glycerol-3-phosphate acyltransferase esterifies an acyl-group to the sn-1 position of sn-glycerol 3-phosphate to form 1-acyl-sn-glycerol 3-phosphate (lysophosphatidic acid or LPA). Third, the enzyme 1-acyl-sn-glycerol-3-phosphate acyltransferase converts LPA into phosphatidic acid (PA or 1,2-diacyl-sn-glycerol 3-phosphate) by esterifying an acyl-group to the sn-2 position of the glycerol backbone. PA is then transferred to the inner mitochondrial membrane to continue cardiolipin synthesis. Fourth, magnesium-dependent phosphatidate cytidylyltransferase catalyzes the conversion of PA into CDP-diacylglycerol. Fifth, CDP-diacylglycerol--glycerol-3-phosphate 3-phosphatidyltransferase synthesizes phosphatidylglycerophosphate (PGP). Sixth, phosphatidylglycerophosphatase and protein-tyrosine phosphatase dephosphorylates PGP to form phosphatidylglycerol (PG). Last, cardiolipin synthase catalyzes the synthesis of cardiolipin by transferring a phosphatidyl group from a second CDP-diacylglycerol to PG. It requires a divalent metal cation cofactor. Newly synthesized cardiolipins undergo remodeling, a process carried out by the enzyme tafazzin. A mutated tafazzin gene disrupts this post-synthetic remodeling and causes Barth syndrome (BTHS), an X-linked human disease (PMID: 16973164). BTHS patients seem to lack acyl specificity and consequently, many potential cardiolipin species can exist (PMID: 16226238).

## Reactions
1. NADH + Dihydroxyacetone phosphate + Hydrogen Ion => NAD + Glycerol 3-phosphate; enzyme: Glycerol-3-phosphate dehydrogenase [NAD(+)], cytoplasmic (GPD1)
2. Isotridecanoyl-CoA + Glycerol 3-phosphate => Coenzyme A + LPA(i-13:0/0:0); enzyme: Glycerol-3-phosphate acyltransferase 1, mitochondrial (GPAM)
3. Isotetracosanoyl-CoA + LPA(i-13:0/0:0) => Coenzyme A + PA(i-13:0/i-24:0); enzyme: 1-acyl-sn-glycerol-3-phosphate acyltransferase epsilon (AGPAT5)
4. Cytidine triphosphate + PA(i-13:0/i-24:0) => CDP-DG(i-13:0/i-24:0) + Pyrophosphate; enzyme: Phosphatidate cytidylyltransferase 2 (CDS2); EC 2.7.7.41
5. CDP-DG(i-13:0/i-24:0) + Glycerol 3-phosphate => Cytidine monophosphate + PGP(i-13:0/i-24:0); enzyme: CDP-diacylglycerol--glycerol-3-phosphate 3-phosphatidyltransferase, mitochondrial (PGS1); EC 2.7.8.5
6. Water + PGP(i-13:0/i-24:0) => PG(i-13:0/i-24:0) + Phosphate; enzyme: Phosphatidylglycerophosphatase and protein-tyrosine phosphatase 1 (PTPMT1)
7. PG(i-13:0/i-24:0) + CDP-DG(18:2(9Z,11Z)/i-14:0) => Cytidine monophosphate + CL(i-13:0/i-24:0/18:2(9Z,11Z)/i-14:0); enzyme: Cardiolipin synthase (CRLS1)

## Linked pathways
Glycolysis via Dihydroxyacetone phosphate

## Proteins
Phosphatidate cytidylyltransferase 2 (CDS2, O95674); Cardiolipin synthase (CRLS1, Q9UJA2); CDP-diacylglycerol--glycerol-3-phosphate 3-phosphatidyltransferase, mitochondrial (PGS1, Q32NB8); Glycerol-3-phosphate acyltransferase 1, mitochondrial (GPAM, Q9HCL2); Glycerol-3-phosphate dehydrogenase [NAD(+)], cytoplasmic (GPD1, P21695); Phosphatidylglycerophosphatase and protein-tyrosine phosphatase 1 (PTPMT1, Q8WUK0); 1-acyl-sn-glycerol-3-phosphate acyltransferase epsilon (AGPAT5, Q9NUQ2)

## Metabolites
CDP-DG(18:2(9Z,11Z)/i-14:0); CDP-DG(i-13:0/i-24:0); CL(i-13:0/i-24:0/18:2(9Z,11Z)/i-14:0); Coenzyme A; Cytidine monophosphate; Cytidine triphosphate; Dihydroxyacetone phosphate; Glycerol 3-phosphate; Hydrogen Ion; Isotetracosanoyl-CoA; Isotridecanoyl-CoA; LPA(i-13:0/0:0); NAD; NADH; PA(i-13:0/i-24:0); PG(i-13:0/i-24:0); PGP(i-13:0/i-24:0); Phosphate; Pyrophosphate; Water

## References
PMID 16678169, PMID 21173190, PMID 22409430, PMID 18238778, PMID 16460752, PMID 24549054, PMID 7772607, PMID 14702039, PMID 17974005